R GROUP SYNTHESIS in Cricetulus griseus
Subsystem of Cricetulus griseus (cnapy-org/metabolic-pathway-maps), a genome-scale metabolic model of Cricetulus griseus. It holds 50 reactions.

- 0.125 CoA [mitochondria] + FADH2 [mitochondria] + Vacccoa c [cytosol] => 1.125 R group 3 Coenzyme A [cytosol] + FAD [mitochondria]. R group artificial flux, no gene assigned.
- R group 3 Coenzyme A => Rtotalcoa c in the cytosol. R total flux, no gene assigned.
- Rtotalcoa c + H2O => Rtotal c + CoA + H+ in the cytosol. R group coenzyme a ligase, no gene assigned.
- Rtotalcoa c <=> Palmitoyl-CoA (n-C16:0CoA) in the cytosol. R group to palmitate conversion, no gene assigned.
- Palmitoyl-CoA (n-C16:0CoA) => R group 1 Coenzyme A in the cytosol. R group artificial flux, no gene assigned.
- R group 1 Coenzyme A + R group 2 Coenzyme A => 2 Rtotal3coa c in the cytosol. R total flux 3 position, no gene assigned.
- Rtotal3coa c + H2O => Rtotal3 c + CoA + H+ in the cytosol. R group coenzyme a ligase, no gene assigned.
- Rtotal3coa c <=> Palmitoyl-CoA (n-C16:0CoA) in the cytosol. R group to palmitate conversion, no gene assigned.
- Rtotal2coa c <=> Palmitoyl-CoA (n-C16:0CoA) in the cytosol. R group to palmitate conversion, no gene assigned.
- R group 1 Coenzyme A => Rtotalcoa c in the cytosol. R total flux, no gene assigned.
- 0.125 CoA [mitochondria] + FADH2 [mitochondria] + Vacccoa c [cytosol] => 1.125 R group 4 Coenzyme A [cytosol] + FAD [mitochondria]. R group artificial flux, no gene assigned.
- R group 2 Coenzyme A + R group 4 Coenzyme A => 2 Rtotal2coa c in the cytosol. R total flux 2 position, no gene assigned.
- Rtotal2coa c + H2O => Rtotal2 c + CoA + H+ in the cytosol. R group coenzyme a ligase, no gene assigned.
- R group 4 Coenzyme A => Rtotalcoa c in the cytosol. R total flux, no gene assigned.
- 0.5 CoA [mitochondria] + Lgnccoa c [cytosol] => 1.5 R group 5 Coenzyme A [cytosol]. R group artificial flux, no gene assigned.
- R group 5 Coenzyme A => Rtotalcoa c in the cytosol. R total flux, no gene assigned.
- FADH2 [mitochondria] + Hexadecenoyl-CoA (n-C16:1CoA) [cytosol] => R group 1 Coenzyme A [cytosol] + FAD [mitochondria]. R group artificial flux (C16:1), no gene assigned.
- Tetradecanoyl-CoA (n-C14:0CoA) [cytosol] => 0.875 R group 1 Coenzyme A [cytosol] + 0.125 CoA [mitochondria]. R group artificial flux, no gene assigned.
- 0.125 CoA [mitochondria] + 2 FADH2 [mitochondria] + H+ [mitochondria] + Lnlncacoa c [cytosol] + NADPH [mitochondria] => 1.125 R group 2 Coenzyme A [cytosol] + 2 FAD [mitochondria] + NADP+ [mitochondria]. R group artificial flux (C18:3, n-3), no gene assigned.
- R group 2 Coenzyme A => Rtotalcoa c in the cytosol. R total flux, no gene assigned.
- 0.125 CoA [mitochondria] + 2 FADH2 [mitochondria] + H+ [mitochondria] + Lnlncgcoa c [cytosol] + NADPH [mitochondria] => 1.125 R group 2 Coenzyme A [cytosol] + 2 FAD [mitochondria] + NADP+ [mitochondria]. R group artificial flux, no gene assigned.
- 0.125 CoA [mitochondria] + 2 FADH2 [mitochondria] + 2 H+ [mitochondria] + 2 NADPH [mitochondria] + Strdnccoa c [cytosol] => 1.125 R group 2 Coenzyme A [cytosol] + 2 FAD [mitochondria] + 2 NADP+ [mitochondria]. R group artificial flux, no gene assigned.
- 0.25 CoA [mitochondria] + Dlnlcgcoa c [cytosol] + 2 FADH2 [mitochondria] + H+ [mitochondria] + NADPH [mitochondria] => 1.25 R group 2 Coenzyme A [cytosol] + 2 FAD [mitochondria] + NADP+ [mitochondria]. R group artificial flux, no gene assigned.
- Arachdcoa c [cytosol] + 0.25 CoA [mitochondria] + 2 FADH2 [mitochondria] + 2 H+ [mitochondria] + 2 NADPH [mitochondria] => 1.25 R group 2 Coenzyme A [cytosol] + 2 FAD [mitochondria] + 2 NADP+ [mitochondria]. R group artificial flux, no gene assigned.
- Arachidyl coenzyme A [cytosol] + 0.25 CoA [mitochondria] => 1.25 R group 2 Coenzyme A [cytosol]. R group artificial flux, no gene assigned.
- 0.25 CoA [mitochondria] + 3 FADH2 [mitochondria] + 2 H+ [mitochondria] + 2 NADPH [mitochondria] + Tmndnccoa c [cytosol] => 1.25 R group 2 Coenzyme A [cytosol] + 3 FAD [mitochondria] + 2 NADP+ [mitochondria]. R group artificial flux, no gene assigned.
- Adrncoa c [cytosol] + 0.375 CoA [mitochondria] + 2 FADH2 [mitochondria] + 2 H+ [mitochondria] + 2 NADPH [mitochondria] => 1.375 R group 2 Coenzyme A [cytosol] + 2 FAD [mitochondria] + 2 NADP+ [mitochondria]. R group artificial flux, no gene assigned.
- 0.125 CoA [mitochondria] + FADH2 [mitochondria] + H+ [mitochondria] + Lnlccoa c [cytosol] + NADPH [mitochondria] => 1.125 R group 2 Coenzyme A [cytosol] + FAD [mitochondria] + NADP+ [mitochondria]. R group artificial flux, no gene assigned.
- Clpndcoa c [cytosol] + 0.375 CoA [mitochondria] + 3 FADH2 [mitochondria] + 2 H+ [mitochondria] + 2 NADPH [mitochondria] => 1.375 R group 2 Coenzyme A [cytosol] + 3 FAD [mitochondria] + 2 NADP+ [mitochondria]. R group artificial flux, no gene assigned.
- 0.375 CoA [mitochondria] + Dcsptn1coa c [cytosol] + 3 FADH2 [mitochondria] + 2 H+ [mitochondria] + 2 NADPH [mitochondria] => 1.375 R group 2 Coenzyme A [cytosol] + 3 FAD [mitochondria] + 2 NADP+ [mitochondria]. R group artificial flux, no gene assigned.
- C226coa c [cytosol] + 0.375 CoA [mitochondria] + 3 FADH2 [mitochondria] + 3 H+ [mitochondria] + 3 NADPH [mitochondria] => 1.375 R group 2 Coenzyme A [cytosol] + 3 FAD [mitochondria] + 3 NADP+ [mitochondria]. R group artificial flux, no gene assigned.
- 0.125 CoA [mitochondria] + Stearoyl-CoA (n-C18:0CoA) [cytosol] => 1.125 R group 3 Coenzyme A [cytosol]. R group artificial flux, no gene assigned.
- 0.125 CoA [mitochondria] + FADH2 [mitochondria] + Octadecenoyl-CoA (n-C18:1CoA) [cytosol] => 1.125 R group 3 Coenzyme A [cytosol] + FAD [mitochondria]. R group artificial flux, no gene assigned.
- 0.125 CoA [mitochondria] + 2 FADH2 [mitochondria] + Lneldccoa c [cytosol] => 1.125 R group 3 Coenzyme A [cytosol] + 2 FAD [mitochondria]. R group artificial flux, no gene assigned.
- FADH2 [mitochondria] + Hexadecenoyl-CoA (n-C16:1CoA) [cytosol] => R group 4 Coenzyme A [cytosol] + FAD [mitochondria]. R group artificial flux, no gene assigned.
- 0.125 CoA [mitochondria] + FADH2 [mitochondria] + Octadecenoyl-CoA (n-C18:1CoA) [cytosol] => 1.125 R group 4 Coenzyme A [cytosol] + FAD [mitochondria]. R group artificial flux, no gene assigned.
- 0.125 CoA [mitochondria] + 2 FADH2 [mitochondria] + Lneldccoa c [cytosol] => 1.125 R group 4 Coenzyme A [cytosol] + 2 FAD [mitochondria]. R group artificial flux, no gene assigned.
- 0.5 CoA [mitochondria] + FADH2 [mitochondria] + Nrvnccoa c [cytosol] => 1.5 R group 4 Coenzyme A [cytosol] + FAD [mitochondria]. R group artificial flux, no gene assigned.
- 0.125 CoA [mitochondria] + FADH2 [mitochondria] + Trans-Octadec-2-enoyl-CoA [cytosol] => 1.125 R group 4 Coenzyme A [cytosol] + FAD [mitochondria]. R group artificial flux, no gene assigned.
- 0.625 CoA [mitochondria] + Hexacosanoyl CoA n C260CoA [cytosol] => 1.625 R group 5 Coenzyme A [cytosol]. R group artificial flux, no gene assigned.
- 0.25 CoA [mitochondria] + Eicostetcoa c [cytosol] + 2 FADH2 [mitochondria] + 2 H+ [mitochondria] + 2 NADPH [mitochondria] => 1.25 R group 5 Coenzyme A [cytosol] + 2 FAD [mitochondria] + 2 NADP+ [mitochondria]. R group artificial flux, no gene assigned.
- 0.5 CoA [mitochondria] + 3 FADH2 [mitochondria] + 2 H+ [mitochondria] + 2 NADPH [mitochondria] + Tetpent6coa c [cytosol] => 1.5 R group 5 Coenzyme A [cytosol] + 3 FAD [mitochondria] + 2 NADP+ [mitochondria]. R group artificial flux, no gene assigned.
- 0.5 CoA [mitochondria] + 3 FADH2 [mitochondria] + 2 H+ [mitochondria] + 2 NADPH [mitochondria] + Tetpent3coa c [cytosol] => 1.5 R group 5 Coenzyme A [cytosol] + 3 FAD [mitochondria] + 2 NADP+ [mitochondria]. R group artificial flux, no gene assigned.
- 0.5 CoA [mitochondria] + 2 FADH2 [mitochondria] + 2 H+ [mitochondria] + 2 NADPH [mitochondria] + Tettet6coa c [cytosol] => 1.5 R group 5 Coenzyme A [cytosol] + 2 FAD [mitochondria] + 2 NADP+ [mitochondria]. R group artificial flux, no gene assigned.
- 0.5 CoA [mitochondria] + 3 FADH2 [mitochondria] + 3 H+ [mitochondria] + 3 NADPH [mitochondria] + Tethex3coa c [cytosol] => 1.5 R group 5 Coenzyme A [cytosol] + 3 FAD [mitochondria] + 3 NADP+ [mitochondria]. R group artificial flux, no gene assigned.
- FADH2 [mitochondria] + Trans-Hexadec-2-enoyl-CoA [cytosol] => R group 6 Coenzyme A [cytosol] + FAD [mitochondria]. R group artificial flux, no gene assigned.
- R group 6 Coenzyme A => Rtotalcoa c in the cytosol. R total flux, no gene assigned.
- Rtotalcoa c <=> Palmitoyl-CoA (n-C16:0CoA) in the mitochondria. R group to palmitate conversion, no gene assigned.
- Rtotal2coa c <=> Palmitoyl-CoA (n-C16:0CoA) in the mitochondria. R group to palmitate conversion, no gene assigned.
- Rtotal3coa c <=> Palmitoyl-CoA (n-C16:0CoA) in the mitochondria. R group to palmitate conversion, no gene assigned.